One subsystem of AGORA2 Klebsiella pneumoniae subsp pneumoniae WGLW2, a genome-scale metabolic model of Klebsiella pneumoniae subsp pneumoniae WGLW2, version 2.01: 14 reactions and 28 genes.
Reactions are grouped by the subsystem they have in other AGORA2 strains.

1. Alanine glyoxylate aminotransferase (irreversible), EC 2.6.1.44
   L-alanine + glyoxylate → Glycine + Pyruvate  (cytoplasm)
   Genes: HMPREF1306_RS14810 and HMPREF1306_RS14810
   MetaNetX MNXR574

2. Alanine Racemase, EC 5.1.1.1
   L-alanine ⇌ D-alanine  (cytoplasm)
   Genes: WP_004178273.1 or HMPREF1306_RS12060 or HMPREF1306_RS25735 or WP_002910887.1
   Rhea 20252; KEGG R00401; MetaNetX MNXR95693

3. D-alanine--D-alanine ligase (EC 6.3.2.4)
   2 D-alanine + ATP → ADP + D-Alanyl-D-alanine + H+ + phosphate  (cytoplasm)
   MetaNetX MNXR614

4. D-Amino acid dehydrogenase, EC 1.4.99.1
   D-alanine + FAD + H2O → FADH2 + Ammonium + Pyruvate  (cytoplasm)
   Genes: WP_004175465.1 or HMPREF1306_RS12055 or HMPREF1306_RS12675
   MetaNetX MNXR82105

5. N-Acetyl-L-Aspartate Amidohydrolase, EC 3.5.1.15
   N-acetyl-L-aspartate(2-) + H2O → Acetate + L-aspartate  (cytoplasm)
   Genes: WP_002898927.1 or HMPREF1306_RS17470
   MetaNetX MNXR101806

6. Argininosuccinate Synthase, EC 6.3.4.5
   L-aspartate + ATP + L-citrulline → AMP + N(omega)-(L-Arginino)succinate + H+ + Diphosphate  (cytoplasm)
   Genes: HMPREF1306_RS05900 or WP_004144895.1
   Rhea 10935; KEGG R01954; MetaNetX MNXR95949

7. Argininosuccinate Lyase, EC 4.3.2.1
   N(omega)-(L-Arginino)succinate ⇌ L-arginine + Fumarate  (cytoplasm)
   Genes: HMPREF1306_RS02670 or WP_004146283.1
   Rhea 24023; KEGG R01086; MetaNetX MNXR95948

8. Asparagine Synthase (Glutamine-Hydrolysing), EC 6.3.5.4
   L-aspartate + ATP + L-glutamine + H2O → AMP + L-asparagine + L-glutamate + H+ + Diphosphate  (cytoplasm)
   Genes: HMPREF1306_RS20030
   Rhea 12231; KEGG R00578; MetaNetX MNXR96059

9. L Aspartate ammonia ligase ADP forming
   L-aspartate + ATP + Ammonium ⇌ ADP + L-asparagine + H+ + phosphate  (cytoplasm)
   Genes: HMPREF1306_RS06665
   MetaNetX MNXR93660

10. L-Asparagine:hydroxylamine gamma-aspartyltransferase
   L-asparagine + H+ + Hydroxylamine ⇌ L-Aspartylhydroxamate + Ammonium  (cytoplasm)
   Genes: WP_002894943.1 or WP_004178865.1

11. L-Asparagine Amidohydrolase / Cyanoamino Acid Metabolism / Nitrogen Metabolism Ec:3.5.1.1 Ec:3.5.1.38
   L-asparagine + H2O → L-aspartate + Ammonium  (cytoplasm)
   Genes: WP_004179363.1 or HMPREF1306_RS17650
   MetaNetX MNXR81754

12. asparagine synthetase, EC 6.3.1.1
   L-aspartate + ATP + Ammonium → AMP + L-asparagine + H+ + Diphosphate  (cytoplasm)
   Genes: HMPREF1306_RS03125
   MetaNetX MNXR81756

13. L-aspartase, EC 4.3.1.1
   L-aspartate → Fumarate + Ammonium  (cytoplasm)
   Genes: HMPREF1306_RS25310 or WP_002885424.1
   Rhea 16604; KEGG R00490; MetaNetX MNXR96099

14. Aspartate Transaminase, EC 2.6.1.1
   2-Oxoglutarate + L-aspartate ⇌ L-glutamate + Oxaloacetate  (cytoplasm)
   Genes: HMPREF1306_RS21605 or HMPREF1306_RS20665 or HMPREF1306_RS16640 or HMPREF1306_RS20670 or HMPREF1306_RS18740
   Rhea 21827; KEGG R00355; MetaNetX MNXR96079

Subsystem: Alanine and aspartate metabolism